# Polyketide sugar unit biosynthesis - Klebsiella aerogenes EA1509E
KEGG pathway ear00523
Organism: Klebsiella aerogenes EA1509E (Prokaryotes > Bacteria > Enterobacteria > Klebsiella)
Genes are placed on KEGG's reference pathway by orthology. The organism may not use every step.
Class: Metabolism > Metabolism of terpenoids and polyketides

dTDP-L-Rha biosynthesis, Glc-1P => dTDP-L-Rha (module M00793, partly present):
(1) D-Glucose 1-phosphate => dTDP-glucose. dTTP + D-Glucose 1-phosphate <=> Diphosphate + dTDP-glucose (R02328, EC 2.7.7.24). Catalysed by glucose-1-phosphate thymidylyltransferase: CCG32437.
(2) dTDP-glucose => dTDP-4-oxo-6-deoxy-D-glucose. dTDP-glucose <=> dTDP-4-oxo-6-deoxy-D-glucose + H2O (R06513, EC 4.2.1.46). Catalysed by dTDP-glucose 4,6-dehydratase: CCG32438.
(3) dTDP-4-oxo-6-deoxy-D-glucose => dTDP-4-dehydro-beta-L-rhamnose. Reaction R06514. No gene is listed for this step.
(4) dTDP-4-dehydro-beta-L-rhamnose => dTDP-L-rhamnose. Reaction R02777. No gene is listed for this step.
